One subsystem of 699034.5.PATRIC.KEGGprot.bhi (csbl/cdifficile_diet_interactions), a genome-scale metabolic model of an organism or community that the file does not name: 4 reactions and 4 genes.
The model file names no subsystems; reactions are grouped by the subsystem or pathway that their identifiers have in BiGG, VMH, KEGG or MetaCyc, so a group may be only a fragment of its pathway.
The model names genes by KEGG entries, such as era:ERE_05920. These are probably homologs, not this organism's own genes.

1. 3-Deoxy-Manno-Octulosonate-8-Phosphatase, EC 3.1.3.45
   3-Deoxy-D-manno-octulosonate8-phosphate + H2O -> KDO + Phosphate  (cytosol)
   Genes: era:ERE_05920

2. CTP:3-deoxy-D-manno-octulosonate cytidylyltransferase, EC 2.7.7.38
   CTP + KDO -> CMP-KDO + PPi + H+  (cytosol)
   Genes: cmed:FE773_05215

3. Endotoxin Synthesis (myristoyl transferase), EC 2.3.1.-
   kdo2-lipid a + ACP <-> Lauroyl-KDO2-lipid IV(A) + Myristoyl-ACP  (cytosol)
   Genes: btrh:F543_17070

4. Udp-2,3-Bis(3-Hydroxytetradecanoyl)Glucosamine:2,3-Bis-(3-Hydroxytetradecanoyl)-Alpha-D-Glucosaminyl-1-Phosphate 2,3-Bis(3-Hydroxytetradecanoyl)-Glucosaminyltransferase, EC 2.4.1.182
   UDP-2,3-bis(3-hydroxytetradecanoyl)glucosamine + Lipid X <-> Lipid A disaccharide + UDP  (cytosol)
   Genes: bacc:BRDCF_p905

Genes: era:ERE_05920, btrh:F543_17070, bacc:BRDCF_p905, cmed:FE773_05215

Subsystem: Lipopolysaccharide biosynthesis